Cardiolipin Biosynthesis CL(13:0/a-17:0/i-17:0/i-19:0) (PW273058)

Organism: Mus musculus
Category: Metabolic
Propagated by homology from PW198565

Description:
Cardiolipin (CL) is an important component of the inner mitochondrial membrane where it constitutes about 20% of the total lipid composition. It is essential for the optimal function of numerous enzymes that are involved in mitochondrial energy metabolism (Wikipedia). Cardiolipin biosynthesis occurs mainly in the mitochondria, but there also exists an alternative synthesis route for CDP-diacylglycerol that takes place in the endoplasmic reticulum. This second route may supplement this pathway. All membrane-localized enzymes are coloured dark green in the image. First, dihydroxyacetone phosphate (or glycerone phosphate) from glycolysis is used by the cytosolic enzyme glycerol-3-phosphate dehydrogenase [NAD(+)] to synthesize sn-glycerol 3-phosphate. Second, the mitochondrial outer membrane enzyme glycerol-3-phosphate acyltransferase esterifies an acyl-group to the sn-1 position of sn-glycerol 3-phosphate to form 1-acyl-sn-glycerol 3-phosphate (lysophosphatidic acid or LPA). Third, the enzyme 1-acyl-sn-glycerol-3-phosphate acyltransferase converts LPA into phosphatidic acid (PA or 1,2-diacyl-sn-glycerol 3-phosphate) by esterifying an acyl-group to the sn-2 position of the glycerol backbone. PA is then transferred to the inner mitochondrial membrane to continue cardiolipin synthesis. Fourth, magnesium-dependent phosphatidate cytidylyltransferase catalyzes the conversion of PA into CDP-diacylglycerol. Fifth, CDP-diacylglycerol--glycerol-3-phosphate 3-phosphatidyltransferase synthesizes phosphatidylglycerophosphate (PGP). Sixth, phosphatidylglycerophosphatase and protein-tyrosine phosphatase dephosphorylates PGP to form phosphatidylglycerol (PG). Last, cardiolipin synthase catalyzes the synthesis of cardiolipin by transferring a phosphatidyl group from a second CDP-diacylglycerol to PG. It requires a divalent metal cation cofactor.

Reactions among these elements:
1. Dihydroxyacetone phosphate + NADH => Glycerol 3-phosphate + NAD; catalysed by Glycerol-3-phosphate dehydrogenase [NAD(+)], cytoplasmic (Gpd1)

Proteins:
Glycerol-3-phosphate dehydrogenase [NAD(+)], cytoplasmic (Gpd1, P13707); Glycerol-3-phosphate dehydrogenase [NAD(+)], cytoplasmic (Gpd1, Q5DTS5); 1-Acyl-sn-glycerol-3-phosphate acyltransferase epsilon (Agpat5, Q9D1E8); 1-acyl-sn-glycerol-3-phosphate acyltransferase epsilon (Agpat5, Q8CGN6); Phosphatidate cytidylyltransferase 2 (Cds2, Q99L43); Phosphatidate cytidylyltransferase 2 (Cds2, Q6NSU1); CDP-diacylglycerol--glycerol-3-phosphate 3-phosphatidyltransferase, mitochondrial (Pgs1, Q8BHF7); CDP-diacylglycerol--glycerol-3-phosphate 3-phosphatidyltransferase, mitochondrial (Pgs1, Q8R4R7); Phosphatidylglycerophosphatase and protein-tyrosine phosphatase 1 (Ptpmt1, Q66GT5); Phosphatidylglycerophosphatase and protein-tyrosine phosphatase 1 (Ptpmt1, Q9D622); Glycerol-3-phosphate acyltransferase; Cardiolipin synthase

Genes in the diagram:
Gpam, Crls1

Metabolites:
Anteisoheptadecanoyl-CoA; CDP-DG(i-17:0/i-19:0); Coenzyme A; Cytidine monophosphate; Cytidine triphosphate; Dihydroxyacetone phosphate; Glycerol 3-phosphate; Hydrogen Ion; NAD; NADH; PG(16:0/16:0); Phosphate; Pyrophosphate; Tridecanoyl-CoA; Water